N-acetyl-D-galactosamine degradation in an organism or community that the file does not name
Subsystem of GCA_029023785.1 (dienerlab/2026_strain_course), a genome-scale metabolic model of an organism or community that the file does not name. It holds 4 reactions and 4 genes.

- H2O + N-Acetyl-D-glucosamine 6-phosphate → Acetate + D-Glucosamine phosphate in the cytosol. N-Acetyl-D-glucosamine-6-phosphate amidohydrolase (EC 3.5.1.25), encoded by CP118955_1_1479.
- H2O + N-Acetyl-D-galactosamine 6-phosphate ⇌ Acetate + D-Galactosamine 6-phosphate in the cytosol. N-Acetyl-D-galactosamine 6-phosphate amidohydrolase (EC 3.5.1.25), encoded by CP118955_1_1479.
- ATP + D-Tagatose 6-phosphate → H+ + ADP + D-Tagatose 1,6-biphosphate in the cytosol. ATP:D-tagatose-6-phosphate 1-phosphotransferase (EC 2.7.1.11), encoded by CP118955_1_1647.
- D-Tagatose 1,6-biphosphate ⇌ Glycerone-phosphate + Glyceraldehyde3-phosphate in the cytosol. D-tagatose 1,6-bisphosphate D-glyceraldehyde-3-phosphate-lyase (glycerone-phosphate-forming) (EC 4.1.2.40), encoded by CP118955_1_1837 or CP118955_1_304.

Genes: CP118955_1_1837, CP118955_1_304, CP118955_1_1479, CP118955_1_1647